Inositol phosphate metabolism in Staphylococcus epidermidis NIH051475
Subsystem of AGORA2 Staphylococcus epidermidis NIH051475, a genome-scale metabolic model of Staphylococcus epidermidis NIH051475, version 2.01. It holds 6 reactions and 5 genes.

1. ATP:1D-Myo-Inositol-1, 3, 4, 6-Tetrakisphosphate 5-Phosphotransferase, EC 2.7.1.140
   ATP + myo-inositol 1,3,4,6-tetrakisphosphate(8-) -> ADP + H+ + myo-inositol 1,3,4,5,6-pentakisphosphate(10-)  (cytosol)
   Genes: WP_002505800.1 or HMPREF1385_RS05260

2. myo-Inositol-hexakisphosphate 6-phosphohydrolase
   H2O + myo-inositol hexakisphosphate(12-) <-> myo-inositol 1,3,4,5,6-pentakisphosphate(10-) + phosphate  (cytosol)
   Genes: HMPREF1385_RS06255

3. Myo-Inositol 1-Phosphatase, EC 3.1.3.25
   H2O + 1D-myo-inositol 1-phosphate(2-) -> myo-inositol + phosphate  (cytosol)
   Genes: HMPREF1385_RS09115

4. Myo-Inositol 3-Phosphatase, EC 3.1.3.25
   H2O + 1D-myo-inositol 3-phosphate(2-) -> myo-inositol + phosphate  (cytosol)
   Genes: HMPREF1385_RS09115

5. Myo-Inositol 4-Phosphatase, EC 3.1.3.25
   H2O + 1D-myo-inositol 4-phosphate(2-) -> myo-inositol + phosphate  (cytosol)
   Genes: HMPREF1385_RS09115

6. ATP:1-phosphatidyl-1D-myo-inositol-4-phosphate 5-phosphotransferase
   ATP + 1-phosphatidyl-1D-myo-inositol 4-phosphate(3-) <-> ADP + H+ + phosphatidylinositol 4,5-bisphosphate  (cytosol)
   Genes: EQW00_RS06565